A KEGG organism pathway
Organism: Geobacillus zalihae (Prokaryotes > Bacteria > Bacilli > Geobacillus)
Projected from a reference pathway through KEGG orthologs, so not all of it need apply to this organism.

[Reaction sequence 1]
(1) D-Fructose 6-phosphate => D-Glucosamine 6-phosphate. L-Glutamine + D-Fructose 6-phosphate <=> L-Glutamate + D-Glucosamine 6-phosphate (R00768, EC 2.6.1.16). Catalysed by glutamine---fructose-6-phosphate transaminase (isomerizing): glmS (IC807_14420).
(2) D-Glucosamine 6-phosphate => alpha-D-Glucosamine 1-phosphate. alpha-D-Glucosamine 1-phosphate <=> D-Glucosamine 6-phosphate (R02060, EC 5.4.2.10). Catalysed by phosphoglucosamine mutase: IC807_14415.
(3) alpha-D-Glucosamine 1-phosphate => N-Acetyl-alpha-D-glucosamine 1-phosphate. Acetyl-CoA + alpha-D-Glucosamine 1-phosphate <=> CoA + N-Acetyl-alpha-D-glucosamine 1-phosphate (R05332, EC 2.3.1.157). Catalysed by bifunctional UDP-N-acetylglucosamine pyrophosphorylase / glucosamine-1-phosphate N-acetyltransferase: glmU (IC807_13745).
(4) N-Acetyl-alpha-D-glucosamine 1-phosphate => UDP-N-acetyl-alpha-D-glucosamine. UTP + N-Acetyl-alpha-D-glucosamine 1-phosphate <=> Diphosphate + UDP-N-acetyl-alpha-D-glucosamine (R00416, EC 2.7.7.23). Catalysed by bifunctional UDP-N-acetylglucosamine pyrophosphorylase / glucosamine-1-phosphate N-acetyltransferase: glmU.
(5) UDP-N-acetyl-alpha-D-glucosamine => UDP-N-acetyl-3-(1-carboxyvinyl)-D-glucosamine. Phosphoenolpyruvate + UDP-N-acetyl-alpha-D-glucosamine <=> UDP-N-acetyl-3-(1-carboxyvinyl)-D-glucosamine + Orthophosphate (R00660, EC 2.5.1.7). Catalysed by UDP-N-acetylglucosamine 1-carboxyvinyltransferase: murA (IC807_12750), IC807_12955.
(6) UDP-N-acetyl-3-(1-carboxyvinyl)-D-glucosamine => UDP-N-acetylmuramate. UDP-N-acetylmuramate + NAD+ <=> UDP-N-acetyl-3-(1-carboxyvinyl)-D-glucosamine + NADH + H+ (R03191, EC 1.3.1.98). Catalysed by UDP-N-acetylmuramate dehydrogenase: murB (IC807_00365). Alternatively: UDP-N-acetylmuramate + NADP+ <=> UDP-N-acetyl-3-(1-carboxyvinyl)-D-glucosamine + NADPH + H+ (R03192, EC 1.3.1.98). Catalysed by UDP-N-acetylmuramate dehydrogenase: murB.

[Reaction sequence 2]
(1) alpha-D-Glucose => alpha-D-Glucose 6-phosphate. ATP + alpha-D-Glucose <=> ADP + alpha-D-Glucose 6-phosphate (R01786, EC 2.7.1.2). Catalysed by glucokinase: IC807_08370.
(2) alpha-D-Glucose 6-phosphate => D-Glucose 1-phosphate. D-Glucose 1-phosphate <=> alpha-D-Glucose 6-phosphate (R00959, EC 5.4.2.2). Catalysed by phosphoglucomutase: IC807_16390; phosphomannomutase / phosphoglucomutase: IC807_15510.
(3) D-Glucose 1-phosphate => UDP-glucose. UTP + D-Glucose 1-phosphate <=> Diphosphate + UDP-glucose (R00289, EC 2.7.7.9). Catalysed by UTP--glucose-1-phosphate uridylyltransferase: galU (IC807_12395), galU (IC807_12640).

[Reaction sequence 3]
(1) D-Fructose 6-phosphate <=> D-Mannose 6-phosphate. D-Mannose 6-phosphate <=> D-Fructose 6-phosphate (R00772, EC 5.3.1.8). Catalysed by mannose-6-phosphate isomerase: manA (IC807_13310).
(2) D-Mannose 6-phosphate <=> D-Mannose 1-phosphate (R01818, EC 5.4.2.8). Catalysed by phosphomannomutase / phosphoglucomutase: IC807_15510.
(3) D-Mannose 1-phosphate => GDP-mannose. GTP + D-Mannose 1-phosphate <=> Diphosphate + GDP-mannose (R00885, EC 2.7.7.13). Catalysed by mannose-1-phosphate guanylyltransferase: IC807_15495.

[Reaction sequence 4]
(1) alpha-D-Galactose => alpha-D-Galactose 1-phosphate. ATP + alpha-D-Galactose <=> ADP + alpha-D-Galactose 1-phosphate (R01092, EC 2.7.1.6). Catalysed by galactokinase: IC807_06880.
(2) alpha-D-Galactose 1-phosphate => UDP-alpha-D-galactose. UDP-glucose + alpha-D-Galactose 1-phosphate <=> D-Glucose 1-phosphate + UDP-alpha-D-galactose (R00955, EC 2.7.7.12). Catalysed by UDPglucose--hexose-1-phosphate uridylyltransferase: galT (IC807_06870).

[Reaction sequence 5]
(1) UDP-glucose => UDP-glucuronate. UDP-glucose + H2O + 2 NAD+ <=> UDP-glucuronate + 2 NADH + 2 H+ (R00286, EC 1.1.1.22). Catalysed by UDPglucose 6-dehydrogenase: IC807_00105, IC807_12315, IC807_12560.
(2) UDP-glucuronate <=> UDP-D-galacturonate (R01385, EC 5.1.3.6). Catalysed by UDP-glucuronate 4-epimerase: IC807_09550.

[Reaction sequence 6 (genes listed for only part of it)]
(1) D-Glucose 1-phosphate => dTDP-glucose. Reaction R02328. No gene is listed for this step.
(2) dTDP-glucose => dTDP-4-oxo-6-deoxy-D-glucose. dTDP-glucose <=> dTDP-4-oxo-6-deoxy-D-glucose + H2O (R06513, EC 4.2.1.46). Catalysed by dTDP-glucose 4,6-dehydratase: rfbB (IC807_12590).
(3) dTDP-4-oxo-6-deoxy-D-glucose <=> dTDP-4-dehydro-beta-L-rhamnose (R06514, EC 5.1.3.13). Catalysed by dTDP-4-dehydrorhamnose 3,5-epimerase: rfbC (IC807_11715), rfbC (IC807_12595).
(4) dTDP-4-dehydro-beta-L-rhamnose => dTDP-L-rhamnose. dTDP-L-rhamnose + NADP+ <=> dTDP-4-dehydro-beta-L-rhamnose + NADPH + H+ (R02777, EC 1.1.1.133). Catalysed by dTDP-4-dehydrorhamnose reductase: rfbD (IC807_11695), rfbD (IC807_12585).

[Reaction sequence 7 (genes listed for only part of it)]
(1) UDP-N-acetyl-alpha-D-glucosamine => UDP-N-acetyl-2-amino-2-deoxy-D-glucuronate. UDP-N-acetyl-alpha-D-glucosamine + 2 NAD+ + H2O <=> UDP-N-acetyl-2-amino-2-deoxy-D-glucuronate + 2 NADH + 2 H+ (R00421, EC 1.1.1.136). Catalysed by UDP-N-acetyl-D-glucosamine dehydrogenase: IC807_11895.
(2) UDP-N-acetyl-2-amino-2-deoxy-D-glucuronate => UDP-2-acetamido-2-deoxy-alpha-D-ribo-hex-3-uluronate. UDP-N-acetyl-2-amino-2-deoxy-D-glucuronate + NAD+ <=> UDP-2-acetamido-2-deoxy-alpha-D-ribo-hex-3-uluronate + NADH + H+ (R10140, EC 1.1.1.335). Catalysed by UDP-N-acetyl-2-amino-2-deoxyglucuronate dehydrogenase: IC807_11900.
(3) UDP-2-acetamido-2-deoxy-alpha-D-ribo-hex-3-uluronate => UDP-2-acetamido-3-amino-2,3-dideoxy-alpha-D-glucuronate. Reaction R10141. No gene is listed for this step.
(4) UDP-2-acetamido-3-amino-2,3-dideoxy-alpha-D-glucuronate => UDP-2,3-diacetamido-2,3-dideoxy-alpha-D-glucuronate. Reaction R10100. No gene is listed for this step.
(5) UDP-2,3-diacetamido-2,3-dideoxy-alpha-D-glucuronate <=> UDP-2,3-diacetamido-2,3-dideoxy-alpha-D-mannuronate (R09600, EC 5.1.3.23). Catalysed by UDP-GlcNAc3NAcA epimerase: wecB (IC807_11880).

[Further reactions]
* UDP-N-acetyl-alpha-D-glucosamine => UDP-2-acetamido-4-dehydro-2,6-dideoxyglucose. UDP-N-acetyl-alpha-D-glucosamine <=> UDP-2-acetamido-4-dehydro-2,6-dideoxyglucose + H2O (R10266, EC 4.2.1.135). Catalysed by UDP-N-acetylglucosamine 4,6-dehydratase: IC807_12635.
* UDP-glucose <=> UDP-alpha-D-galactose (R00291, EC 5.1.3.2). Catalysed by UDP-glucose 4-epimerase: galE (IC807_06875).
* D-Glucose 1-phosphate => ADP-glucose. ATP + D-Glucose 1-phosphate <=> Diphosphate + ADP-glucose (R00948, EC 2.7.7.27). Catalysed by glucose-1-phosphate adenylyltransferase: IC807_10570, IC807_10575.
* alpha-D-Glucose 6-phosphate <=> D-Fructose 6-phosphate (R13199, EC 5.3.1.9). Catalysed by glucose-6-phosphate isomerase: IC807_06425, IC807_10785.
* D-Fructose => D-Fructose 6-phosphate. ATP + D-Fructose <=> ADP + D-Fructose 6-phosphate (R00760, EC 2.7.1.4). Catalysed by fructokinase: IC807_12085.

The pathway described above: Biosynthesis of nucleotide sugars - Geobacillus zalihae
KEGG pathway gza01250
Class: Pathway map

[Modules complete in this genome]
* UDP-Glc biosynthesis, Glc => UDP-Glc (M00549)
* UDP-Gal biosynthesis, Gal => UDP-Gal (M00554)
* UDP-GlcNAc biosynthesis, prokaryotes, Fru-6P => UDP-GlcNAc (M00909)
* UDP-MurNAc biosynthesis, Fru-6P => UDP-MurNAc (M00995)
* UDP-GlcA/GalA biosynthesis, UDP-Glc => UDP-GlcA => UDP-GalA (M00999)
* GDP-Man biosynthesis, Fru-6P => GDP-Man (M01000)
